One subsystem of 407148.6 (emmamglass/Bacterial_Pathogens_GENRE_Database), a genome-scale metabolic model of Campylobacter jejuni subsp. jejuni 81116: 5 reactions and 2 genes.
The model file names no subsystems; reactions are grouped by the subsystem or pathway that their identifiers have in BiGG, VMH, KEGG or MetaCyc, so a group may be only a fragment of its pathway.
Gene identifiers with a prefix, such as cjj:CJJ81176_0163, appear to be sequence matches in KEGG and can belong to other species.

reaction | equation | compartment | EC | gene rule | PMID
1D-myo-Inositol 4-phosphate phosphohydrolase | Inositol 4-phosphate + H2O => Phosphate + L-Inositol | cytosol | 3.1.3.25 | cjj:CJJ81176_0163 | -
CDPdiacylglycerol:myo-inositol 3-phosphatidyltransferase | L-Inositol + CDP-diacylglycerol <=> 1-Phosphatidyl-myo-inositol + CMP + H+ | cytosol | 2.7.8.11 | - | -
1-Phosphatidyl-D-myo-inositol inositolphosphohydrolase | 1-Phosphatidyl-myo-inositol + H2O <=> H+ + Inositol 1-phosphate + 1,2-Diacyl-sn-glycerol | cytosol | 3.1.4.3, 4.6.1.13 | - | -
1D-myo-Inositol 1-phosphate phosphohydrolase | Inositol 1-phosphate + H2O => L-Inositol + Phosphate | cytosol | 3.1.3.25 | cjj:CJJ81176_0163 | -
D-Chiro-Inositol:Nad+ Oxidoreductase | (+)-chiro-inositol + NAD <=> (2R,3R,4S,5S,6R)-2,3,4,5,6-pentahydroxycyclohexanone + NADH + H+ | cytosol | 1.1.1.18, 1.1.1.369 | cspf:CSF_1180 | -

Genes: cjj:CJJ81176_0163, cspf:CSF_1180

Subsystem: Inositol phosphate metabolism